Citrate cycle (TCA cycle) in an organism or community that the file does not name
Subsystem of AAA024D14 (celawson87/reverseEcology), a genome-scale metabolic model of an organism or community that the file does not name. It holds 7 reactions and 6 genes.
The model file names no subsystems; reactions are grouped by the subsystem or pathway that their identifiers have in BiGG, VMH, KEGG or MetaCyc, so a group may be only a fragment of its pathway.

1. Isocitrate:NADP+ oxidoreductase (decarboxylating), EC 1.1.1.42
   NADP + Isocitrate <=> NADPH + H+ + Oxalosuccinate  (cytosol)
   Genes: AAA024D14_CDS_247

2. Oxalosuccinate:NADP+ oxidoreductase (decarboxylating), EC 1.1.1.42, 4.1.1.-
   H+ + Oxalosuccinate => CO2 + 2-Oxoglutarate  (cytosol)
   Genes: AAA024D14_CDS_247

3. (S)-malate:NAD+ oxidoreductase, EC 1.1.1.299, 1.1.1.37
   NAD + L-Malate <=> NADH + Oxaloacetate + H+  (cytosol)
   Genes: AAA024D14_CDS_246

4. Citrate oxaloacetate-lyase ((pro-3S)-CH2COO- -> acetyl-CoA), EC 2.3.3.1, 2.3.3.16, 2.3.3.3
   H2O + Acetyl-CoA + Oxaloacetate => CoA + H+ + Citrate  (cytosol)
   Genes: AAA024D14_CDS_773

5. citrate hydro-lyase, EC 4.2.1.3, 4.2.1.4
   Citrate <=> H2O + cis-Aconitate  (cytosol)
   Genes: unknown gene and AAA024D14_CDS_9

6. isocitrate hydro-lyase, EC 4.2.1.3
   Isocitrate <=> H2O + cis-Aconitate  (cytosol)
   Genes: unknown gene and AAA024D14_CDS_9

7. Succinate:CoA ligase (ADP-forming), EC 6.2.1.5
   ATP + CoA + Succinate <=> ADP + Phosphate + Succinyl-CoA  (cytosol)
   Genes: AAA024D14_CDS_239 and AAA024D14_CDS_240

Genes: AAA024D14_CDS_247, AAA024D14_CDS_246, AAA024D14_CDS_9, AAA024D14_CDS_773, AAA024D14_CDS_239, AAA024D14_CDS_240